1155766.14 (emmamglass/PATHGENN): Alanine, aspartate and glutamate metabolism
Organism: Enterococcus faecium Aus0004
12 reactions and 19 genes.
The model file names no subsystems; reactions are grouped by the subsystem or pathway that their identifiers have in BiGG, VMH, KEGG or MetaCyc, so a group may be only a fragment of its pathway.
Gene identifiers with a prefix, such as nth:Nther_0244, appear to be sequence matches in KEGG and can belong to other species.

1. (S)-1-pyrroline-5-carboxylate:NAD+ oxidoreductase, EC 1.5.1.12
   2 H2O + NADP + 1-Pyrroline-5-carboxylate <-> NADPH + L-Glutamate + H+  (cytosol)

2. Glucosamine--Fructose-6-Phosphate Aminotransferase (Isomerizing), EC 2.6.1.16
   L-Glutamine + D-fructose-6-phosphate <-> L-Glutamate + D-Glucosamine phosphate  (cytosol)
   Genes: nth:Nther_0244 or efc:EFAU004_01671 or lfb:C1X05_09295

3. Glutamate-Ammonia Ligase, EC 6.3.1.2
   ATP + NH3 + L-Glutamate -> ADP + Phosphate + L-Glutamine + H+  (cytosol)
   Genes: efc:EFAU004_00692

4. GLUN, EC 3.5.1.2, 3.5.1.38, 6.3.5.4
   H2O + L-Glutamine -> NH3 + L-Glutamate  (cytosol)
   Genes: efc:EFAU004_00858 or haxi:HAALTHF_04080n or efc:EFAU004_00967 or nfn:NFRAN_0026 or efc:EFAU004_00966

5. Glutamate Dehydrogenase 2, EC 1.4.1.3, 1.4.1.4
   H2O + NADP + L-Glutamate <-> 2-Oxoglutarate + NADPH + NH3 + H+  (cytosol)
   Genes: efc:EFAU004_01784

6. ALT, EC 2.6.1.2
   2-Oxoglutarate + L-Alanine <-> Pyruvate + L-Glutamate  (cytosol)
   Genes: efc:EFAU004_01141

7. GLUDC, EC 4.1.1.15
   L-Glutamate + H+ -> CO2 + GABA  (cytosol)
   Genes: vni:VIBNI_A2557

8. 2-oxoglutarate-glutamate aminotransferase, EC 2.6.1.1
   2-Oxoglutarate + L-Aspartate <-> L-Glutamate + Oxaloacetate  (cytosol)
   Genes: thq:T2812B_07765

9. AS, EC 6.3.5.4
   H2O + ATP + L-Aspartate + L-Glutamine -> PPi + AMP + L-Glutamate + 2 H+ + L-Asparagine  (cytosol)
   Genes: efc:EFAU004_01761

10. ASNN, EC 3.5.1.1, 3.5.1.38
   L-Asparagine + H2O -> L-Aspartate + NH3  (cytosol)
   Genes: frc:KX01_641 or efc:EFAU004_02211 or lec:LGMK_02530

11. Aspartate Racemase, EC 5.1.1.13
   L-Aspartate <-> D-Aspartate  (cytosol)
   Genes: efc:EFAU004_01689

12. L-Asparagine:2-oxo-acid aminotransferase, EC 2.6.1.14
   2-Oxo acid + L-Asparagine <-> 2-Oxosuccinamate + L-Amino acid  (cytosol)
   Genes: efc:EFAU004_01926